Alternate Carbon Metabolism in an organism or community that the file does not name
Subsystem of SRR9275007.asm1 (Gibbons-Lab/2021_microbiome_course_data), a genome-scale metabolic model of an organism or community that the file does not name. It holds 105 reactions and 76 genes.
The model file names no subsystems; reactions are grouped by the subsystem or pathway that their identifiers have in BiGG, VMH, KEGG or MetaCyc, so a group may be only a fragment of its pathway.

reaction | equation | compartment | EC | gene rule | PMID
12PPDt: S-Propane-1,2-diol facilitated transport | (S)-Propane-1,2-diol [extracellular space] ⇌ (S)-Propane-1,2-diol [cytosol] | several | - | k141_23_69 | -
LCARS: Lacaldehyde reductase (S-propane-1,2-diol forming) | H+ + L-Lactaldehyde + Nicotinamide adenine dinucleotide - reduced ⇌ (S)-Propane-1,2-diol + Nicotinamide adenine dinucleotide | cytosol | 1.1.1.77 | k141_21_57 or k141_32_151 or k141_32_55 or k141_46_31 | -
2DDARAA: 2-dehydro-3-deoxy-D-arabinonate Aldolase | 2-dehydro-3-deoxy-D-arabinonate ⇌ Glycolaldehyde + Pyruvate | cytosol | - | k141_28_17 | -
2DGLCNRx: 2-dehydro-D-gluconate reductase (NADH) | 2-Dehydro-D-gluconate + H+ + Nicotinamide adenine dinucleotide - reduced → D-Gluconate + Nicotinamide adenine dinucleotide | cytosol | - | k141_37_94 | -
5DKGR: 5-keto-D-gluconate 5-reductase | D-Gluconate + Nicotinamide adenine dinucleotide ⇌ 5-Dehydro-D-gluconate + H+ + Nicotinamide adenine dinucleotide - reduced | cytosol | - | k141_62_5 | -
5DGLCNR: 5-dehydro-D-gluconate reductase | 5-Dehydro-D-gluconate + H+ + Nicotinamide adenine dinucleotide phosphate - reduced → D-Gluconate + Nicotinamide adenine dinucleotide phosphate | cytosol | 1.1.1.69 | k141_62_5 | -
GNK: Gluconokinase | ATP + D-Gluconate → 6-Phospho-D-gluconate + ADP + H+ | cytosol | 2.7.1.12 | k141_27_23 or k141_51_50 | -
GNP: Phosphogluconate phosphatase | 6-Phospho-D-gluconate + H2O → D-Gluconate + Phosphate | cytosol | - | k141_15_40 | -
IDOND: L-idonate 5-dehydrogenase | 5-Dehydro-D-gluconate + H+ + Nicotinamide adenine dinucleotide - reduced ⇌ L-Idonate + Nicotinamide adenine dinucleotide | cytosol | 1.1.1.264, 1.1.1.366 | - | -
2DGLCNRy: 2-dehydro-D-gluconate reductase (NADPH) | 2-Dehydro-D-gluconate + H+ + Nicotinamide adenine dinucleotide phosphate - reduced → D-Gluconate + Nicotinamide adenine dinucleotide phosphate | cytosol | 1.1.1.215 | k141_37_94 | -
ACNML: N-Acetylneuraminate lyase | N-Acetylneuraminate → N-Acetyl-D-mannosamine + Pyruvate | cytosol | 4.1.3.3 | k141_28_17 | -
AMANK: N-acetyl-D-mannosamine kinase | N-Acetyl-D-mannosamine + ATP → N-Acetyl-D-mannosamine 6-phosphate + ADP + H+ | cytosol | 2.7.1.60 | k141_32_168 or k141_32_195 | -
AMANAPEr: N-acetylmannosamine 6-phosphate epimerase | N-Acetyl-D-mannosamine 6-phosphate ⇌ N-Acetyl-D-glucosamine 6-phosphate | cytosol | 5.1.3.9 | - | -
AGDC: N-acetylglucosamine-6-phosphate deacetylase | N-Acetyl-D-glucosamine 6-phosphate + H2O → Acetate + D-Glucosamine 6-phosphate | cytosol | 3.5.1.25 | k141_53_158 | -
G6PDA: Glucosamine-6-phosphate deaminase | D-Glucosamine 6-phosphate + H2O → D-Fructose 6-phosphate + Ammonium | cytosol | 3.5.99.6 | k141_53_159 | -
F6PP: D-fructose 6-phosphate phosphatase | D-Fructose 6-phosphate + H2O → D-Fructose + Phosphate | cytosol | - | k141_21_62 or k141_46_117 | -
HEX7: Hexokinase (D-fructose:ATP) | ATP + D-Fructose → ADP + D-Fructose 6-phosphate + H+ | cytosol | 2.7.1.1, 2.7.1.4 | k141_32_170 or k141_45_3 or k141_45_5 or k141_53_71 | -
MAN6PI: Mannose-6-phosphate isomerase | D-Mannose 6-phosphate ⇌ D-Fructose 6-phosphate | cytosol | 5.3.1.8 | k141_16_2 or k141_74_71 | -
SBTPD: Sorbitol-6-phosphate dehydrogenase | Nicotinamide adenine dinucleotide + D-Sorbitol 6-phosphate ⇌ D-Fructose 6-phosphate + H+ + Nicotinamide adenine dinucleotide - reduced | cytosol | 1.1.1.140 | - | -
XYLI2: Xylose isomerase | D-Glucose ⇌ D-Fructose | cytosol | 5.3.1.5 | k141_32_181 | -
ADNUC: Adenosine hydrolase | Adenosine + H2O → Adenine + D-Ribose | cytosol | 3.2.2.1, 3.2.2.7, 3.2.2.8 | k141_29_58 or k141_37_30 or k141_69_24 | -
RBK: Ribokinase | ATP + D-Ribose → ADP + H+ + Alpha-D-Ribose 5-phosphate | cytosol | 2.7.1.15 | k141_29_60 or k141_53_71 | -
PPM: Phosphopentomutase | Alpha-D-Ribose 1-phosphate ⇌ Alpha-D-Ribose 5-phosphate | cytosol | 5.4.2.2, 5.4.2.7 | k141_28_23 or k141_32_109 | -
R5PP: Ribose 5-phosphate phosphatase | H2O + Alpha-D-Ribose 5-phosphate → Phosphate + D-Ribose | cytosol | - | k141_21_62 or k141_46_117 | -
ALCD1: Alcohol dehydrogenase (methanol) | Methanol + Nicotinamide adenine dinucleotide ⇌ Formaldehyde + H+ + Nicotinamide adenine dinucleotide - reduced | cytosol | 1.1.1.244 | k141_21_57 or k141_32_151 or k141_32_55 | -
ALCD4: Alcohol dehydrogenase (butanol) | Butanol + Nicotinamide adenine dinucleotide ⇌ Butanal + H+ + Nicotinamide adenine dinucleotide - reduced | cytosol | 1.1.1.- | k141_32_151 or k141_32_59 | -
ALDD4: Aldehyde dehydrogenase (butanal, NAD) | Butanal + H2O + Nicotinamide adenine dinucleotide → Butyrate (n-C4:0) + 2 H+ + Nicotinamide adenine dinucleotide - reduced | cytosol | - | k141_46_31 | -
ALDD19xr: Aldehyde dehydrogenase (phenylacetaldehyde, NAD) | H2O + Nicotinamide adenine dinucleotide + Phenylacetaldehyde ⇌ 2 H+ + Nicotinamide adenine dinucleotide - reduced + Phenylacetic acid | cytosol | 1.2.1.39, 1.2.1.5 | k141_46_31 | -
ARAI: L-arabinose isomerase | L-Arabinose ⇌ L-Ribulose | cytosol | 5.3.1.4, 5.3.1.5 | k141_27_21 | -
RBK_L1: L-ribulokinase (L-ribulose) | ATP + L-Ribulose → ADP + H+ + L-Ribulose 5-phosphate | cytosol | 2.7.1.16 | k141_27_23 or k141_45_44 | -
RBP4E: L-ribulose-phosphate 4-epimerase | L-Ribulose 5-phosphate ⇌ D-Xylulose 5-phosphate | cytosol | 5.1.3.4 | k141_27_22 or k141_59_12 | -
ASCBPL: L-ascorbate 6-phosphate lactonase | L-ascorbate-6-phosphate + H2O → 3-keto-L-gulonate-6-phosphate + H+ | cytosol | 3.1.1.- | - | -
KG6PDC: 3-keto-L-gulonate 6-phosphate decarboxylase | 3-keto-L-gulonate-6-phosphate + H+ → CO2 + L-Xylulose 5-phosphate | cytosol | 4.1.1.85 | - | -
X5PL3E: L-xylulose 5-phosphate 3-epimerase | L-Xylulose 5-phosphate → L-Ribulose 5-phosphate | cytosol | 5.-.-.-, 5.1.3.22 | - | -
BGLA1: 6-phospho-beta-glucosidase | 6-Phospho-beta-D-glucosyl-(1,4)-D-glucose + H2O → D-Glucose 6-phosphate + D-Glucose | cytosol | - | - | -
PGMT: Phosphoglucomutase | D-Glucose 1-phosphate ⇌ D-Glucose 6-phosphate | cytosol | 5.4.2.2, 5.4.2.5, 5.4.2.8 | k141_15_40 or k141_28_23 or k141_32_109 | -
CDGUNPD: 3,5-cyclic-nucleotide phosphodiesterase | Cyclic diguanosine monophosphate + H2O → 5-Phosphoguanylyl(3->5)guanosine + H+ | cytosol | - | k141_37_126 | -
CYTDH: Cytidine hydrolase | Cytidine + H2O → Cytosine + D-Ribose | cytosol | 3.2.2.3, 3.2.2.8 | k141_29_58 | -
DC6PH: Diacetylchitobiose-6-phosphate hydrolase | Diacetylchitobiose-6-phosphate + H2O → N-Acetyl-D-glucosamine 6-phosphate + N-Acetyl-D-glucosamine | cytosol | - | - | -
DKGLCNR1: 2,5-diketo-D-gluconate reductase | 2,5-diketo-D-gluconate + H+ + Nicotinamide adenine dinucleotide phosphate - reduced → 2-Dehydro-L-gulonate + Nicotinamide adenine dinucleotide phosphate | cytosol | - | k141_27_5 or k141_45_45 | -
2DGULRx: 2-dehydro-L-gulonate reductase (NADH) | 2-Dehydro-L-gulonate + H+ + Nicotinamide adenine dinucleotide - reduced → L-Idonate + Nicotinamide adenine dinucleotide | cytosol | - | k141_37_94 | -
2DGULRy: 2-dehydro-L-gulonate reductase (NADPH) | 2-Dehydro-L-gulonate + H+ + Nicotinamide adenine dinucleotide phosphate - reduced → L-Idonate + Nicotinamide adenine dinucleotide phosphate | cytosol | - | k141_37_94 | -
DKGLCNR2x: 2,5-diketo-D-gluconate reductase (NADH) | 2,5-diketo-D-gluconate + H+ + Nicotinamide adenine dinucleotide - reduced → 5-Dehydro-D-gluconate + Nicotinamide adenine dinucleotide | cytosol | - | k141_37_94 | -
DKGLCNR2y: 2,5-diketo-D-gluconate reductase (NADPH) | 2,5-diketo-D-gluconate + H+ + Nicotinamide adenine dinucleotide phosphate - reduced → 5-Dehydro-D-gluconate + Nicotinamide adenine dinucleotide phosphate | cytosol | 1.1.1.215 | k141_37_94 | -
DRBK: Deoxyribokinase | ATP + Deoxyribose → 2-Deoxy-D-ribose 5-phosphate + ADP + H+ | cytosol | 2.7.1.15 | k141_29_60 or k141_53_71 | -
DRPA: Deoxyribose-phosphate aldolase | 2-Deoxy-D-ribose 5-phosphate → Acetaldehyde + Glyceraldehyde 3-phosphate | cytosol | 4.1.2.4 | - | -
ALDD2x: Aldehyde dehydrogenase (acetaldehyde, NAD) | Acetaldehyde + H2O + Nicotinamide adenine dinucleotide → Acetate + 2 H+ + Nicotinamide adenine dinucleotide - reduced | cytosol | 1.2.1.3, 1.2.1.5 | k141_46_31 | -
ALDD2y: Aldehyde dehydrogenase (acetaldehyde, NADP) | Acetaldehyde + H2O + Nicotinamide adenine dinucleotide phosphate → Acetate + 2 H+ + Nicotinamide adenine dinucleotide phosphate - reduced | cytosol | 1.2.1.-, 1.2.1.4, 1.2.1.5 | k141_46_31 | -
GAPP: Glyceraldehyde-3-phosphate phosphatase | Glyceraldehyde 3-phosphate + H2O → D-Glyceraldehyde + Phosphate | cytosol | - | k141_46_117 | -
ALCD19: Alcohol dehydrogenase (glycerol) | D-Glyceraldehyde + H+ + Nicotinamide adenine dinucleotide - reduced ⇌ Glycerol + Nicotinamide adenine dinucleotide | cytosol | 1.1.1.21, 1.1.1.72 | k141_32_151 or k141_32_55 or k141_32_59 or k141_46_66 | -
GLYK: Glycerol kinase | ATP + Glycerol → ADP + Glycerol 3-phosphate + H+ | cytosol | 2.7.1.30 | k141_45_44 | -
G3PD2: Glycerol-3-phosphate dehydrogenase (NADP) | Glycerol 3-phosphate + Nicotinamide adenine dinucleotide phosphate ⇌ Dihydroxyacetone phosphate + H+ + Nicotinamide adenine dinucleotide phosphate - reduced | cytosol | 1.1.1.94 | k141_67_4 | -
ALKP: Alkaline phosphatase | Dihydroxyacetone phosphate + H2O → Dihydroxyacetone + Phosphate | cytosol | 3.1.3.1, 3.1.3.2 | k141_37_151 | -
DHAPT: Dihydroxyacetone phosphotransferase | Dihydroxyacetone + Phosphoenolpyruvate → Dihydroxyacetone phosphate + Pyruvate | cytosol | 2.7.1.121 | k141_23_70 | -
FCLPA: L-fuculose 1-phosphate aldolase | L-Fuculose 1-phosphate ⇌ Dihydroxyacetone phosphate + L-Lactaldehyde | cytosol | 4.1.2.17 | k141_27_22 | -
LCADi: Lactaldehyde dehydrogenase | H2O + L-Lactaldehyde + Nicotinamide adenine dinucleotide → 2 H+ + L-Lactate + Nicotinamide adenine dinucleotide - reduced | cytosol | 1.2.1.22 | k141_46_31 | -
LCARSyi: Lacaldehyde reductase (S-propane-1,2-diol forming) | H+ + L-Lactaldehyde + Nicotinamide adenine dinucleotide phosphate - reduced → (S)-Propane-1,2-diol + Nicotinamide adenine dinucleotide phosphate | cytosol | - | k141_21_57 | -
F1PP: D-fructose 1-phosphate phosphatase | D-Fructose 1-phosphate + H2O → D-Fructose + Phosphate | cytosol | - | k141_21_62 or k141_46_117 | -
FFSD: Beta-fructofuranosidase | H2O + Sucrose 6-phosphate → D-Fructose + D-Glucose 6-phosphate | cytosol | 3.2.1.26 | k141_37_27 | -
GALS3: A-galactosidase (melibiose) | H2O + Melibiose → D-Galactose + D-Glucose | cytosol | 3.2.1.22 | k141_13_9 | -
GALKr: Galactokinase | ATP + D-Galactose ⇌ ADP + Alpha-D-Galactose 1-phosphate + H+ | cytosol | 2.7.1.6 | k141_34_6 | -
UGLT: UDPglucose--hexose-1-phosphate uridylyltransferase | Alpha-D-Galactose 1-phosphate + UDPglucose ⇌ D-Glucose 1-phosphate + UDPgalactose | cytosol | 2.7.7.12 | k141_34_7 | -
MLTP1: Maltodextrin phosphorylase (maltopentaose) | Maltopentaose + Phosphate ⇌ D-Glucose 1-phosphate + Maltotetraose | cytosol | 2.4.1.1 | k141_9_26 | -
MLTP2: Maltodextrin phosphorylase (maltohexaose) | Maltohexaose + Phosphate ⇌ D-Glucose 1-phosphate + Maltopentaose | cytosol | 2.4.1.1 | k141_9_26 | -
MLTP3: Maltodextrin phosphorylase (maltoheptaose) | Maltoheptaose + Phosphate ⇌ D-Glucose 1-phosphate + Maltohexaose | cytosol | 2.4.1.1 | k141_9_26 | -
AMALT4: Amylomaltase (maltohexaose) | Maltose + Maltohexaose → D-Glucose + Maltoheptaose | cytosol | 2.4.1.25 | k141_15_55 or k141_32_47 | -
MLTG5: Maltodextrin glucosidase (maltoheptaose) | H2O + Maltoheptaose → D-Glucose + Maltohexaose | cytosol | 3.2.1.20 | k141_2_6 or k141_47_28 | -
MLTG4: Maltodextrin glucosidase (maltohexaose) | H2O + Maltohexaose → D-Glucose + Maltopentaose | cytosol | 3.2.1.20 | k141_2_6 or k141_47_28 | -
AMALT3: Amylomaltase (maltopentaose) | Maltose + Maltopentaose → D-Glucose + Maltohexaose | cytosol | 2.4.1.25 | k141_15_55 or k141_32_47 | -
MLTG3: Maltodextrin glucosidase (maltopentaose) | H2O + Maltopentaose → D-Glucose + Maltotetraose | cytosol | 3.2.1.20, 3.2.1.74 | k141_2_6 or k141_47_28 | -
AMALT2: Amylomaltase (maltotetraose) | Maltose + Maltotetraose → D-Glucose + Maltopentaose | cytosol | 2.4.1.25 | k141_15_55 or k141_32_47 | -
MLTG2: Maltodextrin glucosidase (maltotetraose) | H2O + Maltotetraose → D-Glucose + Maltotriose | cytosol | - | k141_2_6 or k141_47_28 | -
AMALT1: Amylomaltase (maltotriose) | Maltose + Maltotriose → D-Glucose + Maltotetraose | cytosol | 2.4.1.25 | k141_15_55 or k141_32_47 | -
MLTG1: Maltodextrin glucosidase (maltotriose) | H2O + Maltotriose → D-Glucose + Maltose | cytosol | 3.2.1.20 | k141_2_6 or k141_37_72 or k141_47_28 | -
MTI: Maltose trehalose isomerase | Trehalose ⇌ Maltose | cytosol | 5.4.99.16 | k141_15_57 or k141_2_4 or k141_2_6 | -
UDPG4E: UDPglucose 4-epimerase | UDPglucose ⇌ UDPgalactose | cytosol | 5.1.3.2 | k141_32_122 or k141_32_149 or k141_34_32 | -
GLTPD: Galactitol-1-phosphate dehydrogenase | Galactitol 1-phosphate + Nicotinamide adenine dinucleotide ⇌ H+ + Nicotinamide adenine dinucleotide - reduced + D-Tagatose 6-phosphate | cytosol | 1.1.1.251 | k141_32_51 or k141_46_66 | -
HADPCOADH3: 3-hydroxyadipyl-CoA dehydrogenase (NAD+) | (3S)-3-Hydroxyadipyl-CoA + Nicotinamide adenine dinucleotide ⇌ H+ + Nicotinamide adenine dinucleotide - reduced + 3-Oxoadipyl-CoA | cytosol | 1.1.1.157, 1.1.1.35 | k141_37_71 | -
HPYRRx: Hydroxypyruvate reductase (NADH) | H+ + Hydroxypyruvate + Nicotinamide adenine dinucleotide - reduced → (R)-Glycerate + Nicotinamide adenine dinucleotide | cytosol | 1.1.1.26, 1.1.1.29, 1.1.1.81 | k141_37_94 or k141_45_24 or k141_45_29 | -
HPYRRy: Hydroxypyruvate reductase (NADPH) | H+ + Hydroxypyruvate + Nicotinamide adenine dinucleotide phosphate - reduced → (R)-Glycerate + Nicotinamide adenine dinucleotide phosphate | cytosol | 1.1.1.79, 1.1.1.81 | k141_37_94 or k141_45_24 | -
LACZ: B-galactosidase | H2O + Lactose → D-Galactose + D-Glucose | cytosol | 3.2.1.108, 3.2.1.23 | k141_28_42 or k141_29_52 or k141_46_179 | -
LACZpp: B-galactosidase | H2O + Lactose → D-Galactose + D-Glucose | periplasm | 3.2.1.108, 3.2.1.23 | k141_29_30 | -
MALDDH: Malate decarboxylating oxidoreductase (decarboxylating) | D-Malate + Nicotinamide adenine dinucleotide → CO2 + Nicotinamide adenine dinucleotide - reduced + Pyruvate | cytosol | 1.1.1.83 | k141_34_14 | -
MBCOAi: 3-Methylbutanoyl-CoA:(acceptor) 2,3-oxidoreductase | Flavin adenine dinucleotide oxidized + Isovaleryl-CoA ⇌ 3-Methylbut-2-enoyl-CoA + Flavin adenine dinucleotide reduced | cytosol | 1.3.8.4, 1.3.8.7, 1.3.99.10 | - | -
MCITD: 2-methylcitrate dehydratase | 2-Methylcitrate → Cis-2-Methylaconitate + H2O | cytosol | 4.2.1.79 | - | -
MICITDr: 2-methylisocitrate dehydratase | Cis-2-Methylaconitate + H2O ⇌ Methylisocitrate | cytosol | 4.2.1.99 | k141_53_107 | -
MMCD: Methylmalonyl-CoA decarboxylase | H+ + (S)-Methylmalonyl-CoA → CO2 + Propanoyl-CoA | cytosol | 4.1.1.41, 4.1.1.9 | k141_32_8 | -
PTA2: Phosphate acetyltransferase | Phosphate + Propanoyl-CoA → Coenzyme A + Propanoyl phosphate | cytosol | 2.3.1.222, 2.3.1.8 | k141_46_185 | -
PPAKr: Propionate kinase | ADP + Propanoyl phosphate ⇌ ATP + Propionate (n-C3:0) | cytosol | 2.7.2.15 | k141_46_184 | -
OBTFL: 2-Oxobutanoate formate lyase | 2-Oxobutanoate + Coenzyme A → Formate + Propanoyl-CoA | cytosol | 2.3.1.54 | k141_1_12 or (k141_1_11 and k141_1_12) | -
PGLYCP: Phosphoglycolate phosphatase | 2-Phosphoglycolate + H2O → Glycolate + Phosphate | cytosol | 3.1.3.18 | k141_15_40 or k141_46_117 | -
PMANM: Phosphomannomutase | D-Mannose 1-phosphate ⇌ D-Mannose 6-phosphate | cytosol | 5.4.2.8 | k141_28_23 or k141_32_109 or k141_47_74 | -
MN6PP: Mannose 6-phosphate phosphatase | H2O + D-Mannose 6-phosphate → D-Mannose + Phosphate | cytosol | - | k141_21_62 or k141_46_117 | -
HEX4: Hexokinase (D-mannose:ATP) | ATP + D-Mannose → ADP + H+ + D-Mannose 6-phosphate | cytosol | 2.7.1.1, 2.7.1.7 | k141_32_168 or k141_45_3 | -
PPDOy: Propane-1,2-diol:NADP+ 1-oxidoreductase | H+ + D-Lactaldehyde + Nicotinamide adenine dinucleotide phosphate - reduced → (R)-Propane-1,2-diol + Nicotinamide adenine dinucleotide phosphate | cytosol | 1.1.1 | k141_21_57 or k141_45_45 | -
RU5PP: Ribulose-5-Phosphate Phosphatase | H2O + D-Ribulose 5-phosphate → Phosphate + D-Ribulose | cytosol | - | k141_46_117 | -
SUCR: Sucrose hydrolyzing enzyme | H2O + Sucrose → D-Fructose + D-Glucose | cytosol | 2.4.1.10, 2.4.1.4, 2.4.1.9, 3.2.1.10, 3.2.1.20, 3.2.1.26, 3.2.1.48 | k141_2_6 or k141_37_27 | -
TRE6PH: Trehalose-6-phosphate hydrolase | H2O + Alpha,alpha'-Trehalose 6-phosphate → D-Glucose 6-phosphate + D-Glucose | cytosol | 3.2.1.122, 3.2.1.93 | k141_2_6 | -
URIH: Uridine hydrolase | H2O + Uridine → D-Ribose + Uracil | cytosol | 3.2.2.3 | k141_29_58 | -
XYLI1: Xylose isomerase | D-Xylose ⇌ D-Xylulose | cytosol | 5.3.1.5 | k141_32_181 | -
XYLK: Xylulokinase | ATP + D-Xylulose → ADP + H+ + D-Xylulose 5-phosphate | cytosol | 2.7.1.17 | k141_27_23 or k141_32_194 or k141_45_44 | -
GGGABADr: Gamma-glutamyl-gamma aminobutyric acid dehydrogenase | Gamma-glutamyl-gamma-butyraldehyde + H2O + Nicotinamide adenine dinucleotide phosphate ⇌ Gamma-glutamyl-gamma aminobutyric acid + 2 H+ + Nicotinamide adenine dinucleotide phosphate - reduced | cytosol | 1.2.1.- | - | -
GGGABAH: Gamma-glutamyl-gamma-aminobutyric acid hydrolase | Gamma-glutamyl-gamma aminobutyric acid + H2O → 4-Aminobutanoate + L-Glutamate | cytosol | 3.5.1.94 | k141_27_20 | -
GGPTRCS: Gamma glutamyl putrescine synthase | ATP + L-Glutamate + Putrescine → ADP + Gamma-glutamyl-putrescine + H+ + Phosphate | cytosol | 6.3.1.11 | k141_45_35 | -
GGPTRCO: Gamma glutamyl putrescine oxidase | Gamma-glutamyl-putrescine + H2O + O2 → Gamma-glutamyl-gamma-butyraldehyde + Hydrogen peroxide + Ammonium | cytosol | - | - | -

Genes: k141_23_69, k141_28_17, k141_37_94, k141_62_5, k141_29_58, k141_37_30, k141_69_24, k141_53_158, k141_21_57, k141_32_151, k141_32_55, k141_32_59, k141_46_66, k141_46_31, k141_37_151, k141_15_55, k141_32_47, k141_32_168, k141_32_195, k141_27_21, k141_37_126, k141_23_70, k141_27_5, k141_45_45, k141_29_60, k141_53_71, k141_21_62, k141_46_117, k141_27_22, k141_37_27, k141_67_4, k141_53_159, k141_34_6, k141_13_9, k141_27_20, k141_45_35, k141_32_51, k141_45_44, k141_27_23, k141_51_50, k141_15_40, k141_37_71, k141_45_3, k141_32_170, k141_45_5, k141_45_24, k141_45_29, k141_28_42, k141_29_52, k141_46_179, k141_29_30, k141_34_14, k141_16_2, k141_74_71, k141_53_107, k141_2_6, k141_37_72, k141_47_28, k141_9_26, k141_32_8, k141_15_57, k141_2_4, k141_1_12, k141_1_11, k141_28_23, k141_32_109, k141_47_74, k141_46_184, k141_46_185, k141_59_12, k141_32_122, k141_32_149, k141_34_32, k141_34_7, k141_32_181, k141_32_194